bin_041 (David-Lee86/min-com-choc): penicillin G and penicillin V biosynthesis
Organism: an organism or community that the file does not name
4 reactions.

reaction | equation | compartment | EC | gene rule | PMID
RXN-17061 | isopenicillin N + H2O → 6-aminopenicillanate + L-2-aminoadipate | cytosol | - | - | -
RXN-17062 | 6-aminopenicillanate + phenylacetyl-CoA → penicillin G + CoA + H+ | cytosol | - | - | -
RXN-17100 | penicillin G + phenoxyacetate ⇌ penicillin V + phenylacetate | cytosol | - | - | -
RXN-10819: Phenylacetate:CoA ligase | phenylacetate + ATP + CoA → phenylacetyl-CoA + AMP + diphosphate | cytosol | - | - | -